2013020.0 (lanl/friendlyNets): Citrate cycle (TCA cycle)
Organism: Bifidobacterium sp. N4G05
6 reactions and 5 genes.
The model file names no subsystems; reactions are grouped by the subsystem or pathway that their identifiers have in BiGG, VMH, KEGG or MetaCyc, so a group may be only a fragment of its pathway.

1. Succinate:CoA ligase (ADP-forming) (rxn00285_c0), EC 6.2.1.5
   ATP + CoA + Succinate -> Succinyl-CoA + ADP + Phosphate  (cytosol)
   Genes: WP_033501080.1 and WP_099595629.1

2. Isocitrate:NADP+ oxidoreductase (decarboxylating) (rxn01387_c0), EC 1.1.1.42
   Isocitrate + NADP <-> NADPH + H+ + Oxalosuccinate  (cytosol)
   Genes: WP_003834925.1

3. oxalosuccinate carboxy-lyase (2-oxoglutarate-forming) (rxn00199_c0), EC 1.1.1.42, 4.1.1.-
   Oxalosuccinate + H+ -> CO2 + 2-Oxoglutarate  (cytosol)
   Genes: WP_003834925.1

4. isocitrate hydro-lyase (cis-aconitate-forming) (rxn01388_c0), EC 4.2.1.3
   Isocitrate <-> cis-Aconitate + H2O  (cytosol)
   Genes: WP_099595175.1

5. citrate hydro-lyase (cis-aconitate-forming) (rxn00974_c0), EC 4.2.1.3, 4.2.1.4
   Citrate <-> H2O + cis-Aconitate  (cytosol)
   Genes: WP_099595175.1

6. acetyl-CoA:oxaloacetate C-acetyltransferase (thioester-hydrolysing) (rxn00256_c0), EC 2.3.3.1, 2.3.3.16, 2.3.3.3
   H2O + Acetyl-CoA + Oxaloacetate -> CoA + H+ + Citrate  (cytosol)
   Genes: WP_099570868.1